One subsystem of 2_Group2_ENRICHMENT (AuReMe/MeneVal), a genome-scale metabolic model of an organism or community that the file does not name: 4 reactions and 4 genes.
The model file names no subsystems; reactions are grouped by the subsystem or pathway that their identifiers have in BiGG, VMH, KEGG or MetaCyc, so a group may be only a fragment of its pathway.

1. 3-demethylubiquinone-9 3-methyltransferase
   3-demethylubiquinol-9 + S-adenosyl-L-methionine -> S-adenosyl-L-homocysteine + ubiquinol-9 + H+  (cytosol)
   Genes: c2774

2. solanesyl-diphosphate:4-hydroxybenzoate nonaprenyltransferase
   4-Hydroxybenzoate + all-trans-nonaprenyl diphosphate -> 4-hydroxy-3-nonaprenylbenzoate + diphosphate  (cytosol)
   Genes: c5010

3. Phenylacrylic acid decarboxylase
   H+ + 4-hydroxy-3-nonaprenylbenzoate -> CO2 + 2-nonaprenylphenol  (cytosol)
   Genes: c4790

4. RXN-9239
   2-nonaprenylphenol + dioxygen + NADPH + H+ -> H2O + 3-(all-trans-nonaprenyl)benzene-1,2-diol + NADP+  (cytosol)
   Genes: c4784

Subsystem: ubiquinol-9 biosynthesis (prokaryotic)